A KEGG organism pathway
Organism: Buchnera aphidicola 5A (Acyrthosiphon pisum) (Prokaryotes > Bacteria > Enterobacteria > Buchnera)
Genes are placed on KEGG's reference pathway by orthology. The organism may not use every step.

Reaction sequence 1:
1. L-Aspartate => 4-Phospho-L-aspartate. ATP + L-Aspartate <=> ADP + 4-Phospho-L-aspartate (R00480, EC 2.7.2.4). Catalysed by bifunctional aspartokinase / homoserine dehydrogenase 1: thrA (BUAP5A_191).
2. 4-Phospho-L-aspartate => L-Aspartate 4-semialdehyde. L-Aspartate 4-semialdehyde + Orthophosphate + NADP+ <=> 4-Phospho-L-aspartate + NADPH + H+ (R02291, EC 1.2.1.11). Catalysed by aspartate-semialdehyde dehydrogenase: asd (BUAP5A_441).
3. L-Aspartate 4-semialdehyde => (2S,4S)-4-Hydroxy-2,3,4,5-tetrahydrodipicolinate. L-Aspartate 4-semialdehyde + Pyruvate <=> (2S,4S)-4-Hydroxy-2,3,4,5-tetrahydrodipicolinate + H2O (R10147, EC 4.3.3.7). Catalysed by 4-hydroxy-tetrahydrodipicolinate synthase: dapA (BUAP5A_094).
4. (2S,4S)-4-Hydroxy-2,3,4,5-tetrahydrodipicolinate => 2,3,4,5-Tetrahydrodipicolinate. 2,3,4,5-Tetrahydrodipicolinate + NAD+ + H2O <=> (2S,4S)-4-Hydroxy-2,3,4,5-tetrahydrodipicolinate + NADH + H+ (R04198, EC 1.17.1.8). Catalysed by 4-hydroxy-tetrahydrodipicolinate reductase: dapB (BUAP5A_144). Alternatively: 2,3,4,5-Tetrahydrodipicolinate + NADP+ + H2O <=> (2S,4S)-4-Hydroxy-2,3,4,5-tetrahydrodipicolinate + NADPH + H+ (R04199, EC 1.17.1.8). Catalysed by 4-hydroxy-tetrahydrodipicolinate reductase: dapB.
5. 2,3,4,5-Tetrahydrodipicolinate => N-Succinyl-2-L-amino-6-oxoheptanedioate. Succinyl-CoA + 2,3,4,5-Tetrahydrodipicolinate + H2O <=> CoA + N-Succinyl-2-L-amino-6-oxoheptanedioate (R04365, EC 2.3.1.117). Catalysed by 2,3,4,5-tetrahydropyridine-2,6-dicarboxylate N-succinyltransferase: dapD (BUAP5A_224).
6. N-Succinyl-2-L-amino-6-oxoheptanedioate <=> N-Succinyl-LL-2,6-diaminoheptanedioate. N-Succinyl-LL-2,6-diaminoheptanedioate + 2-Oxoglutarate <=> N-Succinyl-2-L-amino-6-oxoheptanedioate + L-Glutamate (R04475, EC 2.6.1.17). Catalysed by acetylornithine/N-succinyldiaminopimelate aminotransferase: argD (BUAP5A_527).
7. N-Succinyl-LL-2,6-diaminoheptanedioate => LL-2,6-Diaminoheptanedioate. N-Succinyl-LL-2,6-diaminoheptanedioate + H2O <=> Succinate + LL-2,6-Diaminoheptanedioate (R02734, EC 3.5.1.18). Catalysed by succinyl-diaminopimelate desuccinylase: dapE (BUAP5A_093).
8. LL-2,6-Diaminoheptanedioate <=> meso-2,6-Diaminoheptanedioate (R02735, EC 5.1.1.7). Catalysed by diaminopimelate epimerase: dapF (BUAP5A_582).
9. meso-2,6-Diaminoheptanedioate => L-Lysine. meso-2,6-Diaminoheptanedioate <=> L-Lysine + CO2 (R00451, EC 4.1.1.20). Catalysed by diaminopimelate decarboxylase: lysA (BUAP5A_431).

Further reactions:
meso-2,6-Diaminoheptanedioate => UDP-N-acetylmuramoyl-L-alanyl-gamma-D-glutamyl-meso-2,6-diaminopimelate. ATP + UDP-N-acetylmuramoyl-L-alanyl-D-glutamate + meso-2,6-Diaminoheptanedioate <=> ADP + Orthophosphate + UDP-N-acetylmuramoyl-L-alanyl-gamma-D-glutamyl-meso-2,6-diaminopimelate (R02788, EC 6.3.2.13). Catalysed by UDP-N-acetylmuramoyl-L-alanyl-D-glutamate--2,6-diaminopimelate ligase: murE (BUAP5A_217).
UDP-N-acetylmuramoyl-L-alanyl-gamma-D-glutamyl-meso-2,6-diaminopimelate => UDP-N-acetylmuramoyl-L-alanyl-D-glutamyl-6-carboxy-L-lysyl-D-alanyl-D-alanine. ATP + UDP-N-acetylmuramoyl-L-alanyl-gamma-D-glutamyl-meso-2,6-diaminopimelate + D-Alanyl-D-alanine <=> ADP + Orthophosphate + UDP-N-acetylmuramoyl-L-alanyl-D-glutamyl-6-carboxy-L-lysyl-D-alanyl-D-alanine (R04617, EC 6.3.2.10). Catalysed by UDP-N-acetylmuramoyl-tripeptide--D-alanyl-D-alanine ligase: murF (BUAP5A_216).
L-Homoserine <=> L-Aspartate 4-semialdehyde. L-Homoserine + NAD+ <=> L-Aspartate 4-semialdehyde + NADH + H+ (R01773, EC 1.1.1.3). Catalysed by bifunctional aspartokinase / homoserine dehydrogenase 1: thrA.
L-Homoserine <=> L-Aspartate 4-semialdehyde. L-Homoserine + NADP+ <=> L-Aspartate 4-semialdehyde + NADPH + H+ (R01775, EC 1.1.1.3). Catalysed by bifunctional aspartokinase / homoserine dehydrogenase 1: thrA.

The pathway described above: Lysine biosynthesis - Buchnera aphidicola 5A (Acyrthosiphon pisum)
KEGG pathway bap00300
Class: Metabolism > Amino acid metabolism

Modules complete in this genome:
Lysine biosynthesis, succinyl-DAP pathway, aspartate => lysine (M00016)
